Cardiolipin Biosynthesis CL(18:4(6Z,9Z,12Z,15Z)/18:2(9Z,12Z)/22:5(4Z,7Z,10Z,13Z,16Z)/20:4(5Z,8Z,11Z,14Z)) (SMP0298082)

Organism: Mus musculus
Category: Metabolite Pathway / Metabolic

Description:
Cardiolipin (CL) is an important component of the inner mitochondrial membrane where it constitutes about 20% of the total lipid composition. It is essential for the optimal function of numerous enzymes that are involved in mitochondrial energy metabolism (Wikipedia). Cardiolipin biosynthesis occurs mainly in the mitochondria, but there also exists an alternative synthesis route for CDP-diacylglycerol that takes place in the endoplasmic reticulum. This second route may supplement this pathway. All membrane-localized enzymes are coloured dark green in the image. First, dihydroxyacetone phosphate (or glycerone phosphate) from glycolysis is used by the cytosolic enzyme glycerol-3-phosphate dehydrogenase [NAD(+)] to synthesize sn-glycerol 3-phosphate. Second, the mitochondrial outer membrane enzyme glycerol-3-phosphate acyltransferase esterifies an acyl-group to the sn-1 position of sn-glycerol 3-phosphate to form 1-acyl-sn-glycerol 3-phosphate (lysophosphatidic acid or LPA). Third, the enzyme 1-acyl-sn-glycerol-3-phosphate acyltransferase converts LPA into phosphatidic acid (PA or 1,2-diacyl-sn-glycerol 3-phosphate) by esterifying an acyl-group to the sn-2 position of the glycerol backbone. PA is then transferred to the inner mitochondrial membrane to continue cardiolipin synthesis. Fourth, magnesium-dependent phosphatidate cytidylyltransferase catalyzes the conversion of PA into CDP-diacylglycerol. Fifth, CDP-diacylglycerol--glycerol-3-phosphate 3-phosphatidyltransferase synthesizes phosphatidylglycerophosphate (PGP). Sixth, phosphatidylglycerophosphatase and protein-tyrosine phosphatase dephosphorylates PGP to form phosphatidylglycerol (PG). Last, cardiolipin synthase catalyzes the synthesis of cardiolipin by transferring a phosphatidyl group from a second CDP-diacylglycerol to PG. It requires a divalent metal cation cofactor.

Reactions among these elements:
1. Dihydroxyacetone phosphate + NADH => Glycerol 3-phosphate + NAD; enzyme: Glycerol-3-phosphate dehydrogenase [NAD(+)], cytoplasmic (Gpd1)
2. Stearidonoyl-CoA + Glycerol 3-phosphate => Coenzyme A + LysoPA(18:4(6Z,9Z,12Z,15Z)/0:0); enzyme: Glycerol-3-phosphate acyltransferase (Gpam)

Proteins:
Glycerol-3-phosphate dehydrogenase [NAD(+)], cytoplasmic (Gpd1, P13707); Glycerol-3-phosphate dehydrogenase [NAD(+)], cytoplasmic (Gpd1, Q5DTS5); 1-Acyl-sn-glycerol-3-phosphate acyltransferase epsilon (Agpat5, Q9D1E8); 1-acyl-sn-glycerol-3-phosphate acyltransferase epsilon (Agpat5, Q8CGN6); Phosphatidate cytidylyltransferase 2 (Cds2, Q99L43); Phosphatidate cytidylyltransferase 2 (Cds2, Q6NSU1); CDP-diacylglycerol--glycerol-3-phosphate 3-phosphatidyltransferase, mitochondrial (Pgs1, Q8BHF7); CDP-diacylglycerol--glycerol-3-phosphate 3-phosphatidyltransferase, mitochondrial (Pgs1, Q8R4R7); Phosphatidylglycerophosphatase and protein-tyrosine phosphatase 1 (Ptpmt1, Q66GT5); Phosphatidylglycerophosphatase and protein-tyrosine phosphatase 1 (Ptpmt1, Q9D622); Glycerol-3-phosphate acyltransferase; Cardiolipin synthase

Genes in the diagram:
Gpam, Crls1

Metabolites:
CDP-DG(22:5(4Z,7Z,10Z,13Z,16Z)/20:4(5Z,8Z,11Z,14Z)); Coenzyme A; Cytidine monophosphate; Cytidine triphosphate; Dihydroxyacetone phosphate; Glycerol 3-phosphate; Hydrogen Ion; Linoleoyl-CoA; LysoPA(18:4(6Z,9Z,12Z,15Z)/0:0); NAD; NADH; PA(18:4(6Z,9Z,12Z,15Z)/18:2(9Z,12Z)); PG(16:0/16:0); Phosphate; Pyrophosphate; Stearidonoyl-CoA; Water

References:
PMID 3027100, PMID 3755721, PMID 3015943, PMID 1721057, PMID 16682971, PMID 16141072